One subsystem of Mycoplasma_SEED_model (Waschina/gapseqEval), a genome-scale metabolic model of an organism or community that the file does not name: 5 reactions and 1 gene.
The model file names no subsystems; reactions are grouped by the subsystem or pathway that their identifiers have in BiGG, VMH, KEGG or MetaCyc, so a group may be only a fragment of its pathway.

1. 2 Phospho 4 cytidine 5 diphospho 2 C methyl D erythritol CMP lyase cyclizing, EC 4.6.1.12
   2-phospho-4--cytidine5-diphospho-2-C-methyl-D-erythritol ⇌ CMP + 2-C-methyl-D-erythritol2-4-cyclodiphosphate  (cytosol_0)
   Genes: 6666666.524363.peg.1045

2. Geranyl-diphosphate:isopentenyl-diphosphate geranyltrans-transferase, EC 2.5.1.10
   PPi + H+ + Farnesyldiphosphate → Isopentenyldiphosphate + Geranyldiphosphate  (cytosol_0)
   Genes: unknown gene

3. Undecaprenyl diphosphate synthase, EC 2.5.1.31
   8 Isopentenyldiphosphate + Farnesyldiphosphate → 8 PPi + 8 H+ + Bactoprenyl diphosphate  (cytosol_0)
   Genes: unknown gene

4. Dimethylallyl-diphosphate:isopentenyl-diphosphate, EC 2.5.1.1
   PPi + Geranyldiphosphate + H+ → Isopentenyldiphosphate + DMAPP  (cytosol_0)
   Genes: unknown gene

5. Isopentenyl-diphosphate delta3-delta2-isomerase, EC 5.3.3.2
   DMAPP → Isopentenyldiphosphate  (cytosol_0)
   Genes: unknown gene

Subsystem: Terpenoid backbone biosynthesis